xanthine and xanthosine salvage in an organism or community that the file does not name
Subsystem of Leptolyngbya_sp.O-77 (paromita98/RECONSTRUCTION-OF-GENOME-SCALE-METABOLIC-MODEL), a genome-scale metabolic model of an organism or community that the file does not name. It holds 13 reactions and 2 genes.

1. Adenosine:phosphate alpha-D-ribosyltransferase (rxn01138_c0), EC 2.4.2.1
   Phosphate + Adenosine <=> Adenine + Ribose 1-phosphate  (cytosol)
   Genes: NZ_AP017367_1_1898637_1899503
   KEGG R01561; MetaNetX MNXR103343

2. Deoxyadenosine:orthophosphate ribosyltransferase (rxn01859_c0), EC 2.4.2.1
   Phosphate + Deoxyadenosine <=> Adenine + deoxyribose-1-phosphate  (cytosol)
   Genes: NZ_AP017367_1_1898637_1899503
   KEGG R02557; MetaNetX MNXR103344

3. Deoxyguanosine:orthophosphate ribosyltransferase (rxn01446_c0), EC 2.4.2.1
   Phosphate + Deoxyguanosine <=> Guanine + deoxyribose-1-phosphate  (cytosol)
   Genes: NZ_AP017367_1_1898637_1899503
   KEGG R01969; MetaNetX MNXR103346

4. GMP:diphosphate 5-phospho-alpha-D-ribosyltransferase (rxn00915_c0), EC 2.4.2.7
   PRPP + Guanine => PPi + H+ + GMP  (cytosol)
   Genes: NZ_AP017367_1_1207326_1206817
   KEGG R01229; MetaNetX MNXR100409

5. guanosine:phosphate alpha-D-ribosyltransferase (rxn01548_c0), EC 2.4.2.1
   Phosphate + Guanosine <=> Ribose 1-phosphate + Guanine  (cytosol)
   Genes: NZ_AP017367_1_1898637_1899503
   KEGG R02147; MetaNetX MNXR103345

6. inosine:phosphate alpha-D-ribosyltransferase (rxn01358_c0), EC 2.4.2.1
   Phosphate + Inosine <=> Ribose 1-phosphate + HYXN  (cytosol)
   Genes: NZ_AP017367_1_1898637_1899503
   KEGG R01863; MetaNetX MNXR103347

7. Deoxyinosine:orthophosphate ribosyltransferase (rxn01985_c0), EC 2.4.2.1
   Phosphate + Deoxyinosine <=> HYXN + deoxyribose-1-phosphate  (cytosol)
   Genes: NZ_AP017367_1_1898637_1899503
   KEGG R02748; MetaNetX MNXR103348

8. deoxyuridine:orthophosphate 2-deoxy-D-ribosyltransferase (rxn01799_c0), EC 2.4.2.1
   Phosphate + Deoxyuridine <=> Uracil + deoxyribose-1-phosphate  (cytosol)
   Genes: NZ_AP017367_1_1898637_1899503
   KEGG R02484; MetaNetX MNXR97818

9. purine-nucleoside:phosphate ribosyltransferase (rxn01684_c0), EC 2.4.2.1
   Phosphate + Nebularine <=> Ribose 1-phosphate + Purine  (cytosol)
   Genes: NZ_AP017367_1_1898637_1899503
   KEGG R08368; MetaNetX MNXR103350

10. N-Ribosylnicotinamide:orthophosphate ribosyltransferase (rxn01646_c0), EC 2.4.2.1
   Phosphate + N-Ribosylnicotinamide => H+ + Ribose 1-phosphate + Nicotinamide  (cytosol)
   Genes: NZ_AP017367_1_1898637_1899503
   KEGG R02294; MetaNetX MNXR103048

11. Nicotinate D-ribonucleoside:orthophosphate ribosyltransferase (rxn01647_c0), EC 2.4.2.1
   Phosphate + Nicotinate D-ribonucleoside => H+ + Ribose 1-phosphate + Niacin  (cytosol)
   Genes: NZ_AP017367_1_1898637_1899503
   KEGG R02295; MetaNetX MNXR102011

12. Xanthosine:orthophosphate ribosyltransferase (rxn01649_c0), EC 2.4.2.1
   Phosphate + Xanthosine => Ribose 1-phosphate + XAN  (cytosol)
   Genes: NZ_AP017367_1_1898637_1899503
   KEGG R02297; MetaNetX MNXR103349

13. XMP:pyrophosphate phosphoribosyltransferase (rxn01544_c0), EC 2.4.2.8
   PRPP + XAN => PPi + H+ + XMP  (cytosol)
   KEGG R02142; MetaNetX MNXR105243

Genes: NZ_AP017367_1_1207326_1206817, NZ_AP017367_1_1898637_1899503